Nucleotide Salvage Pathway in an organism or community that the file does not name
Subsystem of SRR9205708.asm1 (Gibbons-Lab/2021_microbiome_course_data), a genome-scale metabolic model of an organism or community that the file does not name. It holds 123 reactions and 62 genes.
The model file names no subsystems; reactions are grouped by the subsystem or pathway that their identifiers have in BiGG, VMH, KEGG or MetaCyc, so a group may be only a fragment of its pathway.

reaction | equation | compartment | EC | gene rule | PMID
2',3'-cyclic-nucleotide phosphodiesterase (UMP) (periplasm) | 2',3'-Cyclic UMP + H2O => 3 UMP + H+ | periplasm | 3.1.4.16 | k141_38_9 | -
3'-nucleotidase (UMP) (periplasm) | 3 UMP + H2O => Phosphate + Uridine | periplasm | 3.1.3.6 | k141_38_9 or k141_61_27 | -
2',3'-cyclic-nucleotide phosphodiesterase (CMP) (periplasm) | 2',3'-Cyclic CMP + H2O => 3 CMP + H+ | periplasm | 3.1.4.16 | k141_38_9 | -
3'-nucleotidase (CMP) (periplasm) | 3 CMP + H2O => Cytidine + Phosphate | periplasm | 3.1.3.6 | k141_38_9 or k141_61_27 | -
2',3'-cyclic-nucleotide phosphodiesterase (AMP) (periplasm) | 2',3'-Cyclic AMP + H2O => 3 AMP + H+ | periplasm | 3.1.4.16 | k141_38_9 | -
3'-nucleotidase (AMP) (periplasm) | 3 AMP + H2O => Adenosine + Phosphate | periplasm | 3.1.3.6 | k141_38_9 or k141_61_27 | -
2',3'-cyclic-nucleotide phosphodiesterase (GMP) (periplasm) | 2',3'-Cyclic GMP + H2O => Guanosine 3 phosphate + H+ | periplasm | 3.1.4.16 | k141_38_9 | -
3'-nucleotidase (GMP) (periplasm) | Guanosine 3 phosphate + H2O => Guanosine + Phosphate | periplasm | 3.1.3.6 | k141_38_9 or k141_61_27 | -
Adenylate kinase | AMP + ATP <=> 2 ADP | cytosol | 2.7.4.3 | k141_21_32 | -
Adentylate kinase (GTP) | AMP + GTP <=> ADP + GDP | cytosol | 2.7.4.10, 2.7.4.4 | k141_21_32 | -
Adenylate cyclase | ATP => CAMP + Diphosphate | cytosol | 4.6.1.1 | - | -
3',5'-cyclic-nucleotide phosphodiesterase | CAMP + H2O => AMP + H+ | cytosol | 3.1.4.17, 3.1.4.53 | k141_21_15 | -
AMP nucleosidase | AMP + H2O => Adenine + Alpha-D-Ribose 5-phosphate | cytosol | 3.2.2.4 | k141_77_75 | -
Adenine phosphoribosyltransferase | Adenine + 5-Phospho-alpha-D-ribose 1-diphosphate => AMP + Diphosphate | cytosol | 2.4.2.7, 2.4.2.8 | k141_123_24 or k141_21_33 or k141_69_41 or k141_9_16 | -
Purine-nucleoside phosphorylase (Adenosine) | Adenosine + Phosphate <=> Adenine + Alpha-D-Ribose 1-phosphate | cytosol | 2.4.2.1 | k141_34_166 or k141_97_3 | -
Purine-nucleoside phosphorylase (Deoxyadenosine) | Deoxyadenosine + Phosphate <=> 2-Deoxy-D-ribose 1-phosphate + Adenine | cytosol | 2.4.2.1 | k141_34_166 or k141_97_3 | -
Deoxyuridine phosphorylase | Deoxyuridine + Phosphate <=> 2-Deoxy-D-ribose 1-phosphate + Uracil | cytosol | 2.4.2.1, 2.4.2.2, 2.4.2.3, 2.4.2.4 | k141_34_166 or k141_97_3 | -
Purine-nucleoside phosphorylase (Deoxyguanosine) | Deoxyguanosine + Phosphate <=> 2-Deoxy-D-ribose 1-phosphate + Guanine | cytosol | 2.4.2.1, 2.4.2.4 | k141_34_166 or k141_97_3 | -
Purine-nucleoside phosphorylase (Deoxyinosine) | Deoxyinosine + Phosphate <=> 2-Deoxy-D-ribose 1-phosphate + Hypoxanthine | cytosol | 2.4.2.1, 2.4.2.4 | k141_34_166 or k141_97_3 | -
Thymidine phosphorylase | Phosphate + Thymidine <=> 2-Deoxy-D-ribose 1-phosphate + Thymine | cytosol | 2.4.2.2, 2.4.2.4 | k141_97_3 | -
Hypoxanthine phosphoribosyltransferase (Hypoxanthine) | Hypoxanthine + 5-Phospho-alpha-D-ribose 1-diphosphate => IMP + Diphosphate | cytosol | 2.4.2.8 | k141_21_33 | -
5'-nucleotidase (IMP) | H2O + IMP => Inosine + Phosphate | cytosol | 3.1.3.5, 3.1.3.99 | k141_117_16 or k141_37_11 | -
Purine-nucleoside phosphorylase (Inosine) | Inosine + Phosphate <=> Hypoxanthine + Alpha-D-Ribose 1-phosphate | cytosol | 2.4.2.1, 2.4.2.15 | k141_34_166 or k141_97_3 | -
Purine-nucleoside phosphorylase (Guanosine) | Guanosine + Phosphate <=> Guanine + Alpha-D-Ribose 1-phosphate | cytosol | 2.4.2.1, 2.4.2.15 | k141_34_166 or k141_97_3 | -
Guanine phosphoribosyltransferase | Guanine + 5-Phospho-alpha-D-ribose 1-diphosphate => GMP + Diphosphate | cytosol | 2.4.2.22, 2.4.2.7, 2.4.2.8 | k141_123_24 or k141_21_33 or k141_69_41 | -
Guanylate kinase (GMP:ATP) | ATP + GMP <=> ADP + GDP | cytosol | 2.7.4.8 | k141_108_20 | -
5'-nucleotidase (GMP) | GMP + H2O => Guanosine + Phosphate | cytosol | 3.1.3.5 | k141_117_16 or k141_12_10 or k141_37_11 or k141_38_9 | -
Purine-nucleoside phosphorylase (Xanthosine) | Phosphate + Xanthosine <=> Alpha-D-Ribose 1-phosphate + Xanthine | cytosol | 2.4.2.-, 2.4.2.1 | k141_97_3 | -
Xanthine phosphoribosyltransferase | 5-Phospho-alpha-D-ribose 1-diphosphate + Xanthine => Diphosphate + Xanthosine 5'-phosphate | cytosol | 2.4.2.22, 2.4.2.8 | k141_21_33 or k141_9_16 | -
5'-nucleotidase (XMP) | H2O + Xanthosine 5'-phosphate => Phosphate + Xanthosine | cytosol | 3.1.3.5 | k141_117_16 or k141_12_10 or k141_38_9 | -
Dihydrouracil dehydrogenase (NAD) | 5,6-dihydrouracil + Nicotinamide adenine dinucleotide <=> H+ + Nicotinamide adenine dinucleotide - reduced + Uracil | cytosol | 1.3.1.1 | k141_155_145 | -
Uracil phosphoribosyltransferase | 5-Phospho-alpha-D-ribose 1-diphosphate + Uracil => Diphosphate + UMP | cytosol | 2.4.2.9 | k141_99_98 | -
5'-nucleotidase (UMP) | H2O + UMP => Phosphate + Uridine | cytosol | 3.1.3.5 | k141_117_16 or k141_12_10 or k141_152_18 | -
Uridine kinase  ATPUridine | ATP + Uridine => ADP + H+ + UMP | cytosol | 2.7.1.213, 2.7.1.48 | k141_42_6 or k141_49_25 | -
UMP kinase | ATP + UMP <=> ADP + UDP | cytosol | 2.7.4.14, 2.7.4.22, 2.7.4.4 | k141_152_44 or k141_155_147 or k141_72_14 or (k141_152_44 and k141_72_14) | -
Uridine kinase (GTP:Uridine) | GTP + Uridine => GDP + H+ + UMP | cytosol | 2.7.1.48 | k141_42_6 or k141_49_25 | -
Ap4A synthetase | 2 ATP + H+ => P1,P4-Bis(5'-adenosyl) tetraphosphate + Diphosphate | cytosol | 2.7.7 | k141_156_67 or k141_47_15 | -
Ap4A hydrolase | P1,P4-Bis(5'-adenosyl) tetraphosphate + H2O => 2 ADP + 2 H+ | cytosol | 3.6.1.41 | - | -
ATP amine hydrolysis (spontaneous) | ATP + H2O + H+ => ITP + Ammonium | cytosol | 3.5.4.17, 3.5.4.18 | none (spontaneous) | -
Adentylate kinase (ITP) | AMP + ITP <=> ADP + IDP | cytosol | - | k141_21_32 | -
Nucleoside-triphosphatase (ITP) | H2O + ITP => H+ + IDP + Phosphate | cytosol | 3.6.1.5 | k141_152_42 | -
Nucleoside triphosphate pyrophosphorylase (itp) | H2O + ITP => H+ + IMP + Diphosphate | cytosol | 3.6.1.-, 3.6.1.8, 3.6.1.9 | k141_155_83 or k141_69_63 | -
Cytosine deaminase | Cytosine + H2O + H+ => Ammonium + Uracil | cytosol | 3.5.4.1 | k141_117_58 | -
Cytidylate kinase (CMP) | ATP + CMP <=> ADP + CDP | cytosol | 2.7.4.14, 2.7.4.25 | k141_155_147 or k141_72_14 | -
Nucleoside-diphosphate kinase (ATP:CDP) | ATP + CDP <=> ADP + CTP | cytosol | 2.7.4.6 | k141_21_32 | -
Nucleoside-triphosphatase (CTP) | CTP + H2O => CDP + H+ + Phosphate | cytosol | 3.6.1.15, 3.6.1.5 | k141_152_42 | -
Pyruvate kinase(4) | CDP + H+ + Phosphoenolpyruvate => CTP + Pyruvate | cytosol | 2.7.1.40 | k141_99_113 | -
Nucleoside triphosphate pyrophosphorylase (ctp) | CTP + H2O => CMP + H+ + Diphosphate | cytosol | 3.6.1.65, 3.6.1.8, 3.6.1.9 | k141_155_83 or k141_61_12 | -
Ribonucleoside triphosphate reductase  CTP | CTP + Reduced thioredoxin => DCTP + H2O + Oxidized thioredoxin | cytosol | 1.17.4.2 | k141_117_53 or k141_32_41 or k141_32_42 | -
DCTP deaminase | DCTP + H2O + H+ => DUTP + Ammonium | cytosol | 3.5.4.13 | k141_155_161 | -
DUTP diphosphatase | DUTP + H2O => DUMP + H+ + Diphosphate | cytosol | 3.6.1.-, 3.6.1.23, 3.6.1.9 | k141_155_83 or k141_162_64 | -
5'-nucleotidase (dUMP) | DUMP + H2O => Deoxyuridine + Phosphate | cytosol | 3.1.3.5, 3.1.3.89 | k141_117_16 or k141_12_10 or k141_152_18 | -
Deoxyuridine kinase (ATP:Deoxyuridine) | ATP + Deoxyuridine => ADP + DUMP + H+ | cytosol | 2.7.1.145, 2.7.1.21 | k141_152_14 | -
Thymidylate synthase | DUMP + 5,10-Methylenetetrahydrofolate => 7,8-Dihydrofolate + DTMP | cytosol | 2.1.1.45 | k141_45_25 | -
DTMP kinase | ATP + DTMP <=> ADP + DTDP | cytosol | 2.7.4.12, 2.7.4.13, 2.7.4.9 | - | -
Nucleoside-diphosphate kinase (ATP:dTDP) | ATP + DTDP <=> ADP + DTTP | cytosol | 2.7.4.6 | k141_21_32 | -
Nucleoside triphosphate pyrophosphorylase (dttp) | DTTP + H2O => DTMP + H+ + Diphosphate | cytosol | 3.6.1.19, 3.6.1.9 | k141_155_3 or k141_155_83 | -
5'-nucleotidase (dTMP) | DTMP + H2O => Phosphate + Thymidine | cytosol | 3.1.3.35, 3.1.3.5, 3.1.3.89 | k141_117_16 or k141_12_10 or k141_152_18 | -
Thymidine kinase (ATP:thymidine) | ATP + Thymidine => ADP + DTMP + H+ | cytosol | 2.7.1.145, 2.7.1.21 | k141_152_14 | -
Uridylate kinase (dUMP) | ATP + DUMP <=> ADP + DUDP | cytosol | 2.7.4.13, 2.7.4.4, 2.7.4.9 | k141_152_44 or k141_72_14 | -
Nucleoside-diphosphate kinase (ATP:dUDP) | ATP + DUDP <=> ADP + DUTP | cytosol | 2.7.4.6 | k141_21_32 | -
Nucleoside-diphosphate kinase (ATP:dCDP) | ATP + DCDP <=> ADP + DCTP | cytosol | 2.7.4.6 | k141_21_32 | -
Nucleoside triphosphate pyrophosphorylase (dctp) | DCTP + H2O => DCMP + H+ + Diphosphate | cytosol | 3.6.1.12, 3.6.1.65, 3.6.1.9 | k141_155_83 or k141_61_12 | -
Cytidylate kinase (dCMP) | ATP + DCMP <=> ADP + DCDP | cytosol | 2.7.4.13, 2.7.4.14, 2.7.4.25 | k141_72_14 | -
5'-nucleotidase (dCMP) | DCMP + H2O => Deoxycytidine + Phosphate | cytosol | 3.1.3.5, 3.1.3.89 | k141_117_16 or k141_12_10 | -
Deoxycytidine deaminase | Deoxycytidine + H2O + H+ => Deoxyuridine + Ammonium | cytosol | 3.5.4.5 | k141_155_161 or k141_32_63 | -
Ribonucleoside-triphosphate reductase (CTP) (flavodoxin) | CTP + Flavodoxin (reduced) - obsolete => DCTP + Flavodoxin (oxidized) - obsolete + H2O | cytosol | - | k141_32_42 | -
Ribonucleoside-diphosphate reductase (CDP) | CDP + Reduced thioredoxin => DCDP + H2O + Oxidized thioredoxin | cytosol | 1.17.4.1 | k141_117_53 or k141_156_49 or k141_16_39 or k141_32_39 or (k141_117_53 and k141_32_41) or (k141_30_62 and k141_32_41) | -
Diguanylate cyclase | 2 GTP => Cyclic diguanosine monophosphate + 2 Diphosphate | cytosol | - | k141_105_16 or k141_146_1 or k141_47_10 or k141_47_55 or k141_93_19 | -
GTP diphosphohydrolase | GTP + 2 H2O => GMP + 2 H+ + 2 Phosphate | cytosol | 3.6.1.5 | k141_117_22 | -
GTP amine hydrolysis (spontaneous) | GTP + H2O + H+ => Ammonium + XTP | cytosol | - | none (spontaneous) | -
Nucleoside triphosphate pyrophosphorylase (xtp) | H2O + XTP => H+ + Diphosphate + Xanthosine 5'-phosphate | cytosol | 3.6.1.-, 3.6.1.66 | k141_155_83 or k141_69_63 | -
Guanylate cyclase | GTP => 3',5'-Cyclic GMP + Diphosphate | cytosol | 4.6.1.1, 4.6.1.2 | k141_155_109 | -
3',5'-cyclic-nucleotide phosphodiesterase | 3',5'-Cyclic GMP + H2O => GMP + H+ | cytosol | 3.1.4.17, 3.1.4.35 | k141_21_15 | -
Linear diguanylate phosphodiesterase | 5-Phosphoguanylyl(3->5)guanosine + H2O => 2 GMP + H+ | cytosol | - | - | -
Nucleoside-diphosphate kinase (ATP:GDP) | ATP + GDP <=> ADP + GTP | cytosol | 2.7.4.6 | k141_21_32 | -
Nucleoside-diphosphate kinase (ATP:UDP) | ATP + UDP <=> ADP + UTP | cytosol | 2.7.4.6 | k141_21_32 | -
Nucleoside triphosphate pyrophosphorylase (utp) | H2O + UTP => H+ + Diphosphate + UMP | cytosol | 3.6.1.8, 3.6.1.9 | k141_155_3 or k141_155_83 | -
Ribonucleoside triphosphate reductase  UTP | Reduced thioredoxin + UTP => DUTP + H2O + Oxidized thioredoxin | cytosol | 1.17.4.2 | k141_117_53 or k141_32_41 or k141_32_42 | -
Ribonucleoside-triphosphate reductase (UTP) (flavodoxin) | Flavodoxin (reduced) - obsolete + UTP => DUTP + Flavodoxin (oxidized) - obsolete + H2O | cytosol | - | k141_32_42 | -
Nicotinate-nucleotide adenylyltransferase | ATP + H+ + Nicotinate D-ribonucleotide <=> Deamino-NAD+ + Diphosphate | cytosol | 2.7.7.1, 2.7.7.18 | k141_108_18 | -
5'-nucleotidase (XMP) | H2O + Xanthosine 5'-phosphate => Phosphate + Xanthosine | periplasm | 3.1.3.5 | k141_38_9 | -
5'-nucleotidase (dIMP) (periplasm) | DIMP C10H12N4O7P + H2O => Deoxyinosine + Phosphate | periplasm | - | k141_38_9 | -
5'-nucleotidase (dUMP) | DUMP + H2O => Deoxyuridine + Phosphate | periplasm | 3.1.3.5, 3.1.3.89 | k141_38_9 | -
5'-nucleotidase (UMP) | H2O + UMP => Phosphate + Uridine | periplasm | 3.1.3.5 | k141_38_9 or k141_61_27 | -
5'-nucleotidase (dCMP) | DCMP + H2O => Deoxycytidine + Phosphate | periplasm | 3.1.3.5, 3.1.3.89 | k141_38_9 | -
5'-nucleotidase (CMP) | CMP + H2O => Cytidine + Phosphate | cytosol | 3.1.3.5, 3.1.3.91 | k141_117_16 or k141_12_10 | -
Cytidine deaminase | Cytidine + H2O + H+ => Ammonium + Uridine | cytosol | 3.5.4.5 | k141_32_63 | -
ATP:cytidine 5'-phosphotransferase | ATP + Cytidine => ADP + CMP + H+ | cytosol | 2.7.1.213, 2.7.1.48 | k141_42_6 or k141_49_25 | -
Cytidine kinase (GTP) | Cytidine + GTP => CMP + GDP + H+ | cytosol | 2.7.1.213, 2.7.1.48 | k141_42_6 or k141_49_25 | -
5'-nucleotidase (dTMP) | DTMP + H2O => Phosphate + Thymidine | periplasm | 3.1.3.35, 3.1.3.5, 3.1.3.89 | k141_38_9 | -
5'-nucleotidase (dAMP) | DAMP + H2O => Deoxyadenosine + Phosphate | periplasm | 3.1.3.5, 3.1.3.89 | k141_38_9 | -
5'-nucleotidase (AMP) | AMP + H2O => Adenosine + Phosphate | cytosol | 3.1.3.5 | k141_117_16 or k141_12_10 or k141_37_11 or k141_38_9 | -
Adenosine deaminase | Adenosine + H2O + H+ => Inosine + Ammonium | cytosol | 3.5.4.4 | k141_117_58 | -
Adenosine kinase | Adenosine + ATP => ADP + AMP + H+ | cytosol | 2.7.1.20, 2.7.1.74 | k141_21_32 or k141_49_35 | -
5'-nucleotidase (dGMP) | DGMP + H2O => Deoxyguanosine + Phosphate | periplasm | 3.1.3.5, 3.1.3.89 | k141_38_9 | -
Nucleoside-triphosphatase (GTP) | GTP + H2O => GDP + H+ + Phosphate | cytosol | 3.6.1.15, 3.6.1.5, 3.6.5.1, 3.6.5.2, 3.6.5.3, 3.6.5.4, 3.6.5.5, 3.6.5.6 | k141_108_16 or k141_114_33 or k141_139_41 or k141_152_35 or k141_152_42 or k141_162_19 or (k141_114_33 and k141_114_44 and k141_156_30 and k141_69_63) | -
Nucleoside triphosphate pyrophosphorylase (gtp) | GTP + H2O => GMP + H+ + Diphosphate | cytosol | 3.6.1.-, 3.6.1.8, 3.6.1.9 | k141_155_83 or k141_99_4 | -
Nucleoside triphosphate pyrophosphorylase (atp) | ATP + H2O => AMP + H+ + Diphosphate | cytosol | 3.6.1.8, 3.6.1.9 | k141_155_83 | -
Nucleoside triphosphate tripolyhydrolase | GTP + H2O => Guanosine + Inorganic triphosphate | cytosol | - | k141_162_63 | -
Pyruvate kinase(2) | H+ + Phosphoenolpyruvate + UDP => Pyruvate + UTP | cytosol | 2.7.1.40 | k141_99_113 | -
Pyruvate kinase(3) | GDP + H+ + Phosphoenolpyruvate => GTP + Pyruvate | cytosol | 2.7.1.40 | k141_99_113 | -
Ribonucleoside-diphosphate reductase (ADP) | ADP + Reduced thioredoxin => DADP + H2O + Oxidized thioredoxin | cytosol | 1.17.4.1 | k141_117_53 or k141_156_49 or k141_16_39 or k141_32_39 or (k141_117_53 and k141_32_41) or (k141_30_62 and k141_32_41) | -
Deoxyadenylate kinase | ATP + DAMP <=> ADP + DADP | cytosol | 2.7.4.11, 2.7.4.13, 2.7.4.3 | k141_21_32 | -
Nucleoside-diphosphate kinase (ATP:dADP) | ATP + DADP <=> ADP + DATP | cytosol | 2.7.4.6 | k141_21_32 | -
DATP amine hydrolysis (spontaneous) | DATP + H2O + H+ => DITP(4-) + Ammonium | cytosol | - | none (spontaneous) | -
Nucleoside-triphosphatase (dITP) | DITP(4-) + H2O => DIDP; 2'-deoxyinosine-5'-diphosphate(3-) + H+ + Phosphate | cytosol | - | k141_69_63 | -
Nucleoside triphosphate pyrophosphorylase (ditp) | DITP(4-) + H2O => DIMP C10H12N4O7P + H+ + Diphosphate | cytosol | 3.6.1.-, 3.6.1.66 | k141_155_83 or k141_69_63 | -
5'-nucleotidase (dIMP) | DIMP C10H12N4O7P + H2O => Deoxyinosine + Phosphate | cytosol | - | k141_37_11 | -
Nucleoside triphosphate pyrophosphorylase (datp) | DATP + H2O => DAMP + H+ + Diphosphate | cytosol | 3.6.1.19, 3.6.1.9 | k141_155_83 | -
5'-nucleotidase (dAMP) | DAMP + H2O => Deoxyadenosine + Phosphate | cytosol | 3.1.3.5, 3.1.3.89 | k141_117_16 or k141_12_10 or k141_38_9 | -
Deoxyadenosine deaminase | Deoxyadenosine + H2O + H+ => Deoxyinosine + Ammonium | cytosol | 3.5.4.4 | k141_117_58 | -
Ribonucleoside-diphosphate reductase (GDP) | GDP + Reduced thioredoxin => DGDP + H2O + Oxidized thioredoxin | cytosol | 1.17.4.1 | k141_117_53 or k141_156_49 or k141_16_39 or k141_32_39 or (k141_117_53 and k141_32_41) or (k141_30_62 and k141_32_41) | -
Deoxyguanylate kinase (dGMP:ATP) | ATP + DGMP <=> ADP + DGDP | cytosol | 2.7.4.12, 2.7.4.13, 2.7.4.8 | k141_108_20 | -
Nucleoside-diphosphate kinase (ATP:dGDP) | ATP + DGDP <=> ADP + DGTP | cytosol | 2.7.4.6 | k141_21_32 | -
Nucleoside triphosphate pyrophosphorylase (dgtp) | DGTP + H2O => DGMP + H+ + Diphosphate | cytosol | 3.6.1.-, 3.6.1.19, 3.6.1.9 | k141_155_83 or k141_99_4 | -
5'-nucleotidase (dGMP) | DGMP + H2O => Deoxyguanosine + Phosphate | cytosol | 3.1.3.5, 3.1.3.89 | k141_117_16 or k141_12_10 or k141_37_11 or k141_38_9 | -
Nucleoside triphosphate tripolyhydrolase | DGTP + H2O => Deoxyguanosine + Inorganic triphosphate | cytosol | 3.1.5.1 | k141_162_63 | -
Ribonucleoside-diphosphate reductase (UDP) | Reduced thioredoxin + UDP => DUDP + H2O + Oxidized thioredoxin | cytosol | 1.17.4.1 | k141_117_53 or k141_156_49 or k141_16_39 or k141_32_39 or (k141_117_53 and k141_32_41) or (k141_30_62 and k141_32_41) | -
Ribonucleoside triphosphate reductase  ATP | ATP + Reduced thioredoxin => DATP + H2O + Oxidized thioredoxin | cytosol | 1.17.4.2 | k141_117_53 or k141_32_41 or k141_32_42 | -
Ribonucleoside-triphosphate reductase (ATP) (flavodoxin) | ATP + Flavodoxin (reduced) - obsolete => DATP + Flavodoxin (oxidized) - obsolete + H2O | cytosol | - | k141_32_42 | -
Ribonucleoside triphosphate reductase  GTP | GTP + Reduced thioredoxin => DGTP + H2O + Oxidized thioredoxin | cytosol | 1.17.4.2 | k141_117_53 or k141_32_41 or k141_32_42 | -
Ribonucleoside-triphosphate reductase (GTP) (flavodoxin) | Flavodoxin (reduced) - obsolete + GTP => DGTP + Flavodoxin (oxidized) - obsolete + H2O | cytosol | - | k141_32_42 | -

Genes: k141_38_9, k141_61_27, k141_117_58, k141_21_32, k141_49_35, k141_123_24, k141_21_33, k141_69_41, k141_9_16, k141_77_75, k141_156_67, k141_47_15, k141_32_63, k141_42_6, k141_49_25, k141_155_147, k141_72_14, k141_155_161, k141_108_20, k141_105_16, k141_146_1, k141_47_10, k141_47_55, k141_93_19, k141_155_145, k141_152_14, k141_34_166, k141_97_3, k141_155_83, k141_162_64, k141_117_22, k141_155_109, k141_108_18, k141_117_16, k141_12_10, k141_152_18, k141_37_11, k141_152_42, k141_69_63, k141_108_16, k141_114_33, k141_139_41, k141_152_35, k141_162_19, k141_114_44, k141_156_30, k141_99_4, k141_61_12, k141_155_3, k141_162_63, k141_21_15, k141_99_113, k141_117_53, k141_156_49, k141_16_39, k141_32_39, k141_32_41, k141_30_62, k141_32_42, k141_45_25, k141_152_44, k141_99_98